One subsystem of AGORA2 Streptococcus sanguinis SK1, a genome-scale metabolic model of Streptococcus sanguinis SK1, version 2.01: 32 reactions and 28 genes.

1. alcophosphamide:NAD+ oxidoreductase
   Aldophosphamide + H+ + NADH <=> Alcophosphamide + NAD+  (cytosol)
   Genes: A0W71_RS05420 or A0W71_RS04550 or A0W71_RS11040 or A0W71_RS03795 or DQM63_RS02610 [WP_002901066.1]

2. 2-carboxybenzaldehyde dehydrogenase
   H2O + NAD+ + o-Formylbenzoic acid <=> 2 H+ + NADH + Phthalate  (cytosol)
   Genes: A0W71_RS10765 or DQM63_RS05785 [WP_002902935.1]

3. 2-Hydroxy-6-oxo-6-(2-carboxyphenyl)-hexa-2,4-dienoate hydrolase
   2-Hydroxy-6-oxo-6-(2-carboxyphenyl)-hexa-2,4-dienoate + H2O <=> H+ + 2-Oxopent-4-enoate + Phthalate  (cytosol)
   Genes: A0W71_RS04025

4. 2-Hydroxy-6-oxo-(2-aminophenyl)-hexa-2,4-dienoate benzoylhydrolase
   2-Hydroxy-6-oxo-(2-aminophenyl)-hexa-2,4-dienoate + H2O <=> anthranilate + H+ + 2-Oxopent-4-enoate  (cytosol)
   Genes: A0W71_RS04025

5. 2-Hydroxy-6-oxo-octa-2,4-dienoate acylhydrolase
   2-Hydroxy-6-oxo-octa-2,4-dienoate + H2O <=> H+ + 2-Oxopent-4-enoate + Propionate  (cytosol)
   Genes: A0W71_RS04025

6. cis-3-Chloro-2-propene-1-ol:NAD+ oxidoreductase
   cis-3-Chloro-2-propene-1-ol + NAD+ <=> cis-3-Chloroallyl aldehyde + H+ + NADH  (cytosol)
   Genes: A0W71_RS05420 or A0W71_RS04550 or DQM63_RS02610 [WP_002901066.1] or A0W71_RS03795 or A0W71_RS11040

7. Cyromazine hydrolase
   Cyclopropylmelamine + H2O + H+ <=> N-Cyclopropylammeline + Ammonium  (cytosol)
   Genes: DQM63_RS07255 [WP_002895042.1] or A0W71_RS09175

8. N-Cyclopropylammeline Hydrolase
   N-Cyclopropylammeline + H2O + H+ <=> N-Cyclopropylammelide + Ammonium  (cytosol)
   Genes: A0W71_RS09175 or DQM63_RS07255 [WP_002895042.1]

9. N-Cyclopropylammelide Hydrolase
   N-Cyclopropylammelide + H2O + H+ <=> Cyanuric acid + Cyclopropylamine  (cytosol)
   Genes: A0W71_RS09175 or DQM63_RS07255 [WP_002895042.1]

10. Dichloromethane chloride-lyase (chloride-hydrolysing)
   Dichloromethane + H2O <=> 2 Hydrochloric Acid + formaldehyde  (cytosol)
   Genes: DQM63_RS05865 [WP_050540605.1] or A0W71_RS10690

11. formaldehyde:NAD+ oxidoreductase (mycothiol-formylating)
   formaldehyde + Mycothiol + NAD+ <=> H+ + NADH + S-Formylmycothiol  (cytosol)
   Genes: DQM63_RS05785 [WP_002902935.1] or A0W71_RS10765

12. 5,6-dihydro-5-fluorouracil amidohydrolase
   5,6-Dihydro-5-fluorouracil + H2O <=> alpha-Fluoro-beta-ureidopropionic acid + H+  (cytosol)
   Genes: A0W71_RS09305 or A0W71_RS00010 or A0W71_RS09990 or A0W71_RS09985 or A0W71_RS09300

13. 5-deoxy-5-fluorocytidine aminohydrolase
   5-Deoxy-5-fluorocytidine + H2O + H+ <=> 5-Deoxy-5-fluorouridine + Ammonium  (cytosol)
   Genes: A0W71_RS02255

14. 5-fluorouridine monophosphate:diphosphate phospho-alpha-D-ribosyl-transferase
   5-Fluorouracil + H+ + 5-Phospho-alpha-D-ribose 1-diphosphate <=> 5-Fluorouridine monophosphate + Diphosphate  (cytosol)
   Genes: A0W71_RS08250 or purF [WP_002907653.1]

15. Trichloroethanol:NAD+ Oxidoreductase, EC 1.1.1.1
   Chloral Hydrate + H+ + NADH => Trichloroethanol + H2O + NAD+  (cytosol)
   Genes: DQM63_RS02610 [WP_002901066.1] or A0W71_RS11040 or A0W71_RS03795 or A0W71_RS05420 or A0W71_RS04550

16. 4-Hydroxymethylsalicylaldehyde: NAD+ Oxidoreductase
   2-Hydroxy-4-hydroxymethyl-benzaldehyde + H2O + NAD+ <=> 4-Hydroxymethylsalicylate + 2 H+ + NADH  (cytosol)
   Genes: DQM63_RS05785 [WP_002902935.1] or A0W71_RS10765

17. 1-Hydroxy-2-naphthaldehyde: NAD+ Oxidoreductase
   1-Hydroxy-2-naphthaldehyde + H2O + NAD+ <=> 1-Hydroxy-2-naphthoate + 2 H+ + NADH  (cytosol)
   Genes: DQM63_RS05785 [WP_002902935.1] or A0W71_RS10765

18. 4-hydroxy-5-phenyltetrahydro-1,3-oxazin-2-one:NAD+ oxidoreductase
   4-Hydroxy-5-phenyltetrahydro-1,3-oxazin-2-one + NAD+ <=> 5-Phenyl-1,3-oxazinane-2,4-dione + H+ + NADH  (cytosol)
   Genes: DQM63_RS02610 [WP_002901066.1] or A0W71_RS03795 or A0W71_RS11040 or A0W71_RS05420 or A0W71_RS04550

19. 4-Isopropenyl-2-oxy-cyclohexanecarboxyl-CoA Hydrolase
   4-Isopropenyl-2-ketocyclohexane-1-carboxyl-CoA + H2O <=> 3-Isopropenylpimelyl-CoA + H+  (cytosol)
   Genes: A0W71_RS04025

20. ATP:5-methyldeoxycytidine-5-phosphate phosphotransferase
   ATP + Deoxy-5-methylcytidylate <=> 5-Methyldeoxycytidine diphosphate + ADP  (cytosol)
   Genes: WP_061852114.1

21. 3-Methylsalicylaldehyde: NAD+ Oxidoreductase
   H2O + 2-Hydroxy-3-methylbenzaldehyde + NAD+ <=> 3-Methylsalicylate + 2 H+ + NADH  (cytosol)
   Genes: DQM63_RS05785 [WP_002902935.1] or A0W71_RS10765

22. 1-Naphthaldehyde: NAD+ Oxidoreductase
   1-Naphthaldehyde + H2O + NAD+ <=> alpha-Naphthoic acid + 2 H+ + NADH  (cytosol)
   Genes: DQM63_RS05785 [WP_002902935.1] or A0W71_RS10765

23. 2-Naphthaldehyde: NAD+ Oxidoreductase
   2-Naphthaldehyde + H2O + NAD+ <=> beta-Naphthoic acid + 2 H+ + NADH  (cytosol)
   Genes: A0W71_RS10765 or DQM63_RS05785 [WP_002902935.1]

24. 6-oxocyclohex-1-ene-1-carbonyl-CoA hydrolase (decyclizing)
   6-Ketoxycyclohex-1-ene-1-carboxyl-CoA + 2 H2O <=> 3-Hydroxypimelyl-CoA + H+  (cytosol)
   Genes: A0W71_RS04025

25. 6-Oxo-2-hydroxy-7-(4-chlorophenyl)-3,8,8-trichloroocta-2E,4E,7E-trienoate hydrolase
   6-Oxo-2-hydroxy-7-(4-chlorophenyl)-3,8,8-trichloroocta-2E,4E,7E- trienoate + H2O <=> 2-(4-Chlorophenyl)-3,3-dichloropropenoate + H+ + 2-Hydroxy-3-chloropenta-2,4-dienoate  (cytosol)
   Genes: A0W71_RS04025

26. Penicillin hydrolase
   H2O + Penicillin <=> H+ + Penicilloic acid  (cytosol)
   Genes: A0W71_RS09305 or A0W71_RS00010 or A0W71_RS09990 or A0W71_RS09985 or A0W71_RS09300

27. Penicillin G Hydrolase
   H2O + Penicillin G => Benzylpenicilloic acid + H+  (cytosol)
   Genes: A0W71_RS00010 or A0W71_RS09305 or A0W71_RS09990 or A0W71_RS09985 or A0W71_RS09300

28. 2-phenyl-1,3-propanediol monocarbamate:NAD+ oxidoreductase
   2-Phenyl-1,3-propanediol monocarbamate + NAD+ <=> 3-Carbamoyl-2-phenylpropionaldehyde + H+ + NADH  (cytosol)
   Genes: A0W71_RS04550 or A0W71_RS05420 or DQM63_RS02610 [WP_002901066.1] or A0W71_RS11040 or A0W71_RS03795

29. Styrene-oxide isomerase
   Styrene oxide <=> phenylacetaldehyde  (cytosol)
   Genes: DQM63_RS02350 [WP_002901147.1] or DQM63_RS02355 [WP_002901146.1]

30. trans-3-Chloro-2-propene-1-ol:NAD+ oxidoreductase
   NAD+ + trans-3-Chloro-2-propene-1-ol <=> H+ + NADH + trans-3-Chloroallyl aldehyde  (cytosol)
   Genes: A0W71_RS04550 or A0W71_RS05420 or A0W71_RS03795 or A0W71_RS11040 or DQM63_RS02610 [WP_002901066.1]

31. 6-thioinosine 5-monophosphate:NAD+ oxidoreductase
   6-Thioinosine 5-monophosphate + H2O + NAD+ <=> 6-Thioxanthine 5-monophosphate + H+ + NADH  (cytosol)
   Genes: guaB [WP_002910933.1]

32. ATP:viomycin O-phosphotransferase
   ATP + Viomycin <=> ADP + H+ + O-Phosphoviomycin  (cytosol)
   Genes: A0W71_RS01280 or DQM63_RS03710 [WP_002902690.1] or DQM63_RS01570 [WP_000301974.1] or DQM63_RS07190 [WP_002895076.1]

Subsystem: Xenobiotics metabolism